De Novo Triacylglycerol Biosynthesis TG(8:0/10:0/16:0) (SMP0026859, PW027734)

Organism: Homo sapiens
Category: Metabolic

Reactions and transport:
1. NADH + Dihydroxyacetone phosphate + Hydrogen Ion => NAD + Glycerol 3-phosphate; catalyst: Glycerol-3-phosphate dehydrogenase [NAD(+)], cytoplasmic (GPD1)
2. Octanoyl-CoA + Glycerol 3-phosphate => Coenzyme A + LPA(8:0/0:0); catalyst: Glycerol-3-phosphate acyltransferase 1, mitochondrial (GPAM)
3. LPA(8:0/0:0) + Decanoyl-CoA => Coenzyme A + PA(8:0/10:0); catalyst: 1-acyl-sn-glycerol-3-phosphate acyltransferase alpha (AGPAT1)
4. Water + PA(8:0/10:0) => Phosphate + DG(8:0/10:0/0:0); catalyst: Phosphatidate phosphatase LPIN1 (LPIN1)
5. Palmityl-CoA + DG(8:0/10:0/0:0) => Coenzyme A + TG(8:0/10:0/16:0); catalyst: Diacylglycerol O-acyltransferase 1 (DGAT1)

Linked pathways:
Glycolysis via Dihydroxyacetone phosphate

Proteins:
Glycerol-3-phosphate acyltransferase 1, mitochondrial (GPAM, Q9HCL2); Glycerol-3-phosphate dehydrogenase [NAD(+)], cytoplasmic (GPD1, P21695); 1-acyl-sn-glycerol-3-phosphate acyltransferase alpha (AGPAT1, Q99943); Diacylglycerol O-acyltransferase 1 (DGAT1, O75907); Phosphatidate phosphatase LPIN1 (LPIN1, Q14693)

Metabolites:
Coenzyme A; DG(8:0/10:0/0:0); Decanoyl-CoA; Dihydroxyacetone phosphate; Glycerol 3-phosphate; Hydrogen Ion; LPA(8:0/0:0); NAD; NADH; Octanoyl-CoA; PA(8:0/10:0); Palmityl-CoA; Phosphate; TG(8:0/10:0/16:0); Water

Summary:
A triglyceride (TG, triacylglycerol, TAG, or triacylglyceride) is an ester derived from glycerol and three fatty acids. Triglycerides are the main constituents of body fat in humans and other animals, as well as vegetable fat. They are also present in the blood to enable the bidirectional transference of adipose fat and blood glucose from the liver, and are a major component of human skin oils. (Wikipedia) De novo biosynthesis of triglycerides is also known as the phosphatidic acid pathway, and it is mainly associated with the liver and adipose tissue. All membrane-localized enzymes are coloured dark green in the image. First, dihydroxyacetone phosphate (or glycerone phosphate) from glycolysis is used by the cytosolic enzyme glycerol-3-phosphate dehydrogenase [NAD(+)] to synthesize sn-glycerol 3-phosphate. Second, the mitochondrial outer membrane enzyme glycerol-3-phosphate acyltransferase esterifies an acyl-group to the sn-1 position of sn-glycerol 3-phosphate to form 1-acyl-sn-glycerol 3-phosphate (lysophosphatidic acid or LPA). The next three steps are localized to the endoplasmic reticulum membrane. The enzyme 1-acyl-sn-glycerol-3-phosphate acyltransferase converts LPA into phosphatidic acid (1,2-diacyl-sn-glycerol 3-phosphate) by esterifying an acyl-group to the sn-2 position of the glycerol backbone. Next, magnesium-dependent phosphatidate phosphatase catalyzes the conversion of phosphatidic acid into diacylglycerol. Last, the enzyme diacylglycerol O-acyltransferase synthesizes triacylglycerol from diacylglycerol and a fatty acyl-CoA.

References:
PMID 18238778, PMID 21873652, PMID 16214399, PMID 8944226, PMID 24549054, PMID 7772607, PMID 14702039, PMID 17974005